AGORA2 Escherichia coli KTE132: genome-scale metabolic model of Escherichia coli KTE132 (version 2.01)
AGORA2 reconstructs the metabolism of human-associated microbes: drafts from KBase/ModelSEED refined with the DEMETER pipeline (Heinken et al. 2023, PMID 36658342).

The model has 3606 reactions, 3131 metabolites and 1384 genes. Metabolites by compartment: cytosol 2005, extracellular space 563, periplasm 563.

Subsystems (reactions, genes):
- Transport, periplasmatic: 1160, 0
- Exchange/demand reaction: 583, 113
- Glycerophospholipid metabolism: 204, 71
- Drug metabolism: 185, 4
- Fatty acid synthesis: 133, 13
- Nucleotide interconversion: 87, 77
- Arginine and proline metabolism: 46, 69
- Cell wall biosynthesis: 39, 37
- Xenobiotics metabolism: 39, 43
- Glycolysis/gluconeogenesis: 38, 63
- Reactions with no subsystem: 38, 17
- Phenylalanine metabolism: 34, 39
- Pyruvate metabolism: 32, 63
- Valine, leucine, and isoleucine metabolism: 31, 36
- Lipopolysaccharide biosynthesis: 31, 35
- Pentose phosphate pathway: 29, 42
- Methionine and cysteine metabolism: 29, 38
- Folate metabolism: 29, 32
- Fructose and mannose metabolism: 29, 47
- Pentose and glucuronate interconversions: 28, 49
- Ubiquinone and other terpenoid-quinone biosynthesis: 27, 18
- Starch and sucrose metabolism: 27, 31
- Citric acid cycle: 24, 37
- Pyrimidine synthesis: 23, 22
- Glycine, serine, alanine, and threonine metabolism: 22, 37
- Flavonoid, isoflavonoid, and polyphenol metabolism: 22, 19
- Lysine metabolism: 21, 22
- Fatty acid oxidation: 21, 22
- Vitamin B12 metabolism: 21, 14
- Glyoxylate and dicarboxylate metabolism: 20, 40
- NAD metabolism: 20, 27
- Terpenoid backbone biosynthesis: 20, 16
- Biotin metabolism: 19, 13
- Aminosugar metabolism: 19, 35
- Tryptophan metabolism: 18, 27
- Peptide metabolism: 18, 10
- Propanoate metabolism: 17, 33
- Purine catabolism: 17, 25
- Pyrimidine catabolism: 16, 19
- Histidine metabolism: 16, 16
- Vitamin B6 metabolism: 15, 24
- Miscellaneous: 15, 27
- Thiamine metabolism: 15, 22
- Vitamin B2 metabolism: 15, 20
- CoA synthesis: 13, 11
- Purine synthesis: 13, 13
- Sphingolipid metabolism: 13, 8
- Galactose metabolism: 13, 21
- Glutathione metabolism: 12, 25
- Glutamate metabolism: 12, 22
- Sulfur metabolism: 12, 21
- Alanine and aspartate metabolism: 12, 16
- Inositol phosphate metabolism: 11, 10
- Tyrosine metabolism: 10, 18
- Butanoate metabolism: 9, 10
- Heme synthesis: 9, 10
- Beta-alanine metabolism: 8, 15
- Urea cycle: 8, 17
- Ascorbate and aldarate metabolism: 7, 10
- N-glycan degradation: 7, 7
- Nitrogen metabolism: 7, 6
- Bile acid metabolism: 6, 2
- Plant polysaccharide degradation: 6, 5
- Nucleotide sugar metabolism: 6, 15
- Others: 6, 8
- Vitamin A metabolism: 6, 12
- Methane metabolism: 5, 6
- Cholesterol metabolism: 5, 4
- O-glycan degradation: 5, 2
- Naphthalene degradation: 5, 5
- Unassigned: 5, 8
- Aminobenzoate degradation: 4, 5
- Nucleotide salvage pathway: 4, 6
- Phenylpropanoid biosynthesis: 4, 2
- Squalene and cholesterol synthesis: 4, 7
- Geraniol degradation: 4, 8
- Fluorobenzoate degradation: 3, 1
- Benzoate degradation: 3, 2
- Tetrahydrobiopterin metabolism: 3, 2
- Primary amine metabolism: 3, 4
- Fatty acid biosynthesis: 3, 2
- Selenoamino acid metabolism: 3, 5
- ROS detoxification: 3, 11
- Polycyclic aromatic hydrocarbon degradation: 2, 1
- Zeatin biosynthesis: 2, 2
- Toluene degradation: 2, 3
- Atrazine degradation: 2, 2
- Oxidative phosphorylation: 2, 3
- Steroid metabolism: 2, 4
- Biosynthesis of siderophore group nonribosomal peptides: 2, 3
- Diterpenoid biosynthesis: 2, 1
- tRNA Charging: 2, 3
- Bile acid synthesis: 2, 9
- Taurine and hypotaurine metabolism: 2, 7
- Histone phosphorylation: 2, 5
- Limonene and pinene degradation: 2, 2
- CoA catabolism: 2, 3
- Carbon fixation pathways in prokaryotes: 1, 4
- Glycine, serine and threonine metabolism: 1, 1
- Ether lipid metabolism: 1, 1
- Transport, extracellular: 1, 0
- C5-branched dibasic acid metabolism: 1, 1
- Nicotine degradation: 1, 1
- Heparan sulfate degradation: 1, 2
- Glycosphingolipid metabolism: 1, 2
- Arachidonic acid metabolism: 1, 2
- D-Arginine and D-ornithine metabolism: 1, 2
- Cyanoamino acid metabolism: 1, 2
- Lipoate metabolism: 1, 2
- Carbon fixation in photosynthetic organisms: 1, 1
- Isoquinoline alkaloid biosynthesis: 1, 1